Nitrogen metabolism in an organism or community that the file does not name
Subsystem of The Consensus Genome-Scale Metabolic Model of Yeast (SysBioChalmers/overflow), a genome-scale metabolic model of an organism or community that the file does not name. It holds 4 reactions and 5 genes.

reaction | equation | compartment | EC | gene rule | PMID
r_0470: glutamate dehydrogenase (NAD) | H2O + L-glutamate + NAD -> 2-oxoglutarate + ammonium + H+ + NADH | cytoplasm | 1.4.1.2 | COBRAProtein153 | 14554197
r_0471: glutamate dehydrogenase (NADP) | 2-oxoglutarate + ammonium + H+ + NADPH -> H2O + L-glutamate + NADP(+) | cytoplasm | 1.4.1.4 | COBRAProtein15 or COBRAProtein838 | -
r_0476: glutamine synthetase | ammonium + ATP + L-glutamate -> ADP + H+ + L-glutamine + phosphate | cytoplasm | 6.3.1.2 | COBRAProtein888 | 9611819
r_0472: glutamate synthase (NADH2) | 2-oxoglutarate + H+ + L-glutamine + NADH -> 2 L-glutamate + NAD | cytoplasm | 1.4.1.14 | COBRAProtein145 | 9657994

Genes: COBRAProtein153, COBRAProtein15, COBRAProtein838, COBRAProtein145, COBRAProtein888